One subsystem of AGORA2 Lactobacillus crispatus CTV 05, a genome-scale metabolic model of Lactobacillus crispatus CTV 05, version 2.01: 4 reactions and 7 genes.
Reactions are grouped by the subsystem they have in other AGORA2 strains.

- Acetoacetate + Coenzyme M + NADP+ <-> CO2 + NADPH + 2-(2-Oxopropylthio)ethanesulfonate in the cytoplasm. 2-mercaptoethanesulfonate,acetoacetate:NADP+ oxidoreductase, encoded by trxB.
- H2O + S-Methyl-3-phospho-1-thio-D-glycerate <-> H+ + S-Methyl-1-thio-D-glycerate + phosphate in the cytoplasm. S-Methyl-3-phospho-1-thio-D-glycerate phosphohydrolase, encoded by LBKG_RS06785.
- H+ + NADPH + Oxidized thioredoxin <-> NADP+ + Reduced thioredoxin in the cytoplasm. Thioredoxin reductase (EC 1.8.1.9), encoded by LBKG_RS05395 or LBKG_RS06180. MetaNetX MNXR84310.
- 2 Reduced glutathione + thiosulfate(2-) <-> Oxidized glutathione + Hydrogen sulfide + Sulfite in the cytoplasm. Thiosulfate thiol sulfurtransferase, encoded by LBKG_RS04660 or WP_005724543.1 or E6A57_RS04325. MetaNetX MNXR84885.

Subsystem: Sulfur metabolism